One subsystem of bin_019 (David-Lee86/min-com-choc), a genome-scale metabolic model of an organism or community that the file does not name: 3 reactions and 13 genes.

reaction | equation | compartment | EC | gene rule | PMID
Ethanol:NAD+ oxidoreductase | ethanol + NAD+ ⇌ acetaldehyde + NADH + H+ | cytosol | - | (bin_019_contig26_138986_139744_-) or (bin_019_contig15_691505_692671_-) or (bin_019_contig20_284805_285890_+) or (bin_019_contig15_317761_319011_+) or (bin_019_contig26_139744_140094_-) or (bin_019_contig7_53571_54059_-) or (bin_019_contig15_319110_320438_+) or (bin_019_contig7_53993_54589_-) | -
Acetaldehyde:NAD+ oxidoreductase | acetaldehyde + H2O + NAD+ → acetate + NADH + 2 H+ | cytosol | - | (bin_019_contig20_19912_20862_-) or (bin_019_contig20_19400_19834_-) or (bin_019_contig25_88418_89575_+) or (bin_019_contig15_157040_158347_+) | -
Acetate:CoA ligase (AMP-forming) | CoA + acetate + ATP ⇌ acetyl-CoA + diphosphate + AMP | cytosol | - | bin_019_contig26_85852_87807_- | -

Genes: bin_019_contig26_138986_139744_-, bin_019_contig15_691505_692671_-, bin_019_contig20_284805_285890_+, bin_019_contig15_317761_319011_+, bin_019_contig26_139744_140094_-, bin_019_contig7_53571_54059_-, bin_019_contig15_319110_320438_+, bin_019_contig7_53993_54589_-, bin_019_contig26_85852_87807_-, bin_019_contig20_19912_20862_-, bin_019_contig20_19400_19834_-, bin_019_contig25_88418_89575_+, bin_019_contig15_157040_158347_+

Subsystem: ethanol degradation II